Beta-alanine metabolism in Escherichia coli MA6
Subsystem of AGORA2 Escherichia coli MA6, a genome-scale metabolic model of Escherichia coli MA6, version 2.01. It holds 8 reactions and 17 genes.

reaction | equation | compartment | EC | gene rule | PMID
Aminobutyraldehyde Dehydrogenase | 4-Aminobutanal + H2O + NAD+ -> 4-Aminobutanoate + 2 H+ + NADH | cytosol | 1.2.1.-, 1.2.1.19, 1.2.1.3 | (WP_001075665.1 or WP_000115947.1 or WP_001301920.1 or WP_000153502.1) or BE28_RS14490 or (WP_000799956.1 or BE28_RS04050) or BE28_RS14610 | -
4-Aminobutyraldehyde:nad[c]+ oxidoreductase | 4-Aminobutanal + H2O + NADP+ <-> 4-Aminobutanoate + 2 H+ + NADPH | cytosol | 1.2.1.3 | WP_000153502.1 or WP_001075665.1 or WP_000115947.1 or WP_001301920.1 | -
Aspartate 1-Decarboxylase | L-aspartate + H+ -> beta-alanine + CO2 | cytosol | 4.1.1.11, 4.1.1.15 | 1005557.3.517.peg | -
beta-Alanyl-N(pai)-methyl-L-histidine hydrolase | Anserine + H2O <-> 3-Methylhistidine + beta-alanine | cytosol | - | WP_000444585.1 | -
N-(D-1-carboxyethyl)-beta-alanine:NAD+ oxidoreductase(beta-alanine-forming) | beta-Alanopine + H2O + NAD+ <-> beta-alanine + H+ + NADH + Pyruvate | cytosol | - | WP_000624372.1 or BE28_RS23360 | -
N-Acetyl-beta-alanine amidohydrolase | H2O + N-Acetyl-beta-alanine <-> Acetate + beta-alanine | cytosol | - | WP_000271153.1 or BE28_RS20045 or WP_001301829.1 | -
beta-Alanyl-CoA cmmonia-lyase | beta-Alanyl-CoA <-> H+ + Ammonium + acryloyl-CoA(4-) | cytosol | - | WP_001230094.1 or BE28_RS01105 | -
Beta-Aminopropion Aldehyde:NAD+ Oxidoreductase | beta-Aminopropion aldehyde + H2O + NAD+ -> beta-alanine + 2 H+ + NADH | cytosol | - | (WP_001301920.1 or WP_001075665.1 or WP_000115947.1 or WP_000153502.1) or BE28_RS14610 | -